Reactions with no subsystem in Bacillus subtilis str 168
Subsystem of AGORA2 Bacillus subtilis str 168, a genome-scale metabolic model of Bacillus subtilis str 168, version 2.01. It holds 23 reactions and 41 genes.

1. ATP synthase (four protons for one ATP) (ATPS4), EC 3.6.3.14
   ADP [cytosol] + 4 H+ [extracellular space] + phosphate [cytosol] -> ATP [cytosol] + H2O [cytosol] + 3 H+ [cytosol]
   Genes: 224308.1.peg.3687 and 224308.1.peg.3688 and 224308.1.peg.3689 and 224308.1.peg.3690 and 224308.1.peg.3691 and 224308.1.peg.3692 and 224308.1.peg.3693 and 224308.1.peg.3694

2. cytochrome oxidase bd (ubiquinol-8: 2 protons) (CYTBD), EC 1.10.3.14
   2 H+ [cytosol] + 0.5 O2 [cytosol] + Ubiquinol-8 [cytosol] -> H2O [cytosol] + 2 H+ [extracellular space] + Ubiquinone-8 [cytosol]
   Genes: 224308.113.3160_17.peg or 224308.113.3161.peg or 224308.113.3986.peg or 224308.113.3987.peg

3. menaquinol oxidase (7:2 protons) (CYTB_B3), EC 1.10.3.12
   4 H+ [cytosol] + Menaquinol 7 [cytosol] + 0.5 O2 [cytosol] -> H2O [cytosol] + 4 H+ [extracellular space] + Menaquinone 7 [cytosol]
   Genes: g.423.peg.3998 and g.423.peg.3159 and g.423.peg.3544 and g.423.peg.3881

4. Cytochrome-c reductase (menaquinol 7: 3 protons) (CYOR3), EC 1.10.2.2
   2 Ferricytochrome c [cytosol] + H+ [cytosol] + Menaquinol 7 [cytosol] <-> 2 Ferrocytochrome C [cytosol] + 3 H+ [extracellular space] + Menaquinone 7 [cytosol]
   Genes: g.423.peg.1521 and g.423.peg.1804 and g.423.peg.1955

5. cytochrome-c oxidase (2 protons) (CYO1b), EC 1.9.3.1
   2 Ferrocytochrome C + 2 H+ + 0.5 O2 -> 2 Ferricytochrome c + H2O  (cytosol)
   Genes: g.423.peg.911 or g.423.peg.55 or g.423.peg.788 or g.423.peg.664

6. cytochrome-c oxidase (H+/e- = 2) (CYOO3), EC 1.9.3.1
   2 Ferrocytochrome C [cytosol] + 6 H+ [cytosol] + 0.5 O2 [cytosol] -> 2 Ferricytochrome c [cytosol] + H2O [cytosol] + 4 H+ [extracellular space]
   Genes: g.423.peg.664 and g.423.peg.55 and g.423.peg.911 and g.423.peg.788

7. FMNH2-dependent monooxygenase (FDMO), EC 1.14.14.5
   Reduced FMN + Isethionic acid + O2 -> FMN + glycolaldehyde + H2O + H+ + Sulfite  (cytosol)
   Genes: g.423.peg.4109

8. FMNH2-dependent monooxygenase (methanesulfonate) (FDMO2), EC 1.14.14.34, 1.14.14.5, 1.14.14.
   Reduced FMN + methanesulfonate + O2 -> formaldehyde + FMN + H2O + H+ + Sulfite  (cytosol)
   Genes: g.423.peg.4109

9. FMNH2-dependent monooxygenase (ethanesulfonate) (FDMO3)
   ethanesulfonate + Reduced FMN + O2 -> Acetaldehyde + FMN + H2O + H+ + Sulfite  (cytosol)
   Genes: g.423.peg.4109

10. FMNH2-dependent monooxygenase (butanesulfonate) (FDMO4), EC 1.14.14.5
   butanesulfonate + Reduced FMN + O2 -> Butanal + FMN + H2O + H+ + Sulfite  (cytosol)
   Genes: g.423.peg.4109

11. FMN-dependent monooxygenase (hexanesulfonate) (FDMO5)
   Reduced FMN + hexanesulfonate + O2 -> FMN + H2O + H+ + hexanal + Sulfite  (cytosol)
   Genes: g.423.peg.4109

12. FMNH2-dependent monooxygenase (sulfoacetate) (FDMO6)
   Reduced FMN + O2 + sulfoacetate -> FMN + glyoxylate + H2O + H+ + Sulfite  (cytosol)
   Genes: g.423.peg.4109

13. Fe2 NAD oxidoreductase (FE2DH)
   2 Fe2+ + H+ + NAD+ <-> 2 Fe3+ + NADH  (cytosol)
   Genes: g.423.peg.2565 or g.423.peg.2611

14. biomass166
   0.0079397 10-Formyltetrahydrofolate + 0.0079397 2-Demethylmenaquinone 8 + 0.0079397 5-Methyltetrahydrofolate + 0.0079397 acyl carrier protein + 0.0018061 Peptidoglycan polymer (n subunits) + 0.0079397 Adenosylcobalamin + 0.0018061 Anteisoheptadecanoyllipoteichoic acid (n=24), linked, unsubstituted + 0.0018061 Anteisoheptadecanoyllipoteichoic acid (n=24), linked, N-acetyl-D-glucosamine + 0.0018061 Anteisoheptadecanoyllipoteichoic acid (n=24), linked, D-alanine substituted + 0.0018061 Anteisoheptadecanoyllipoteichoic acid (n=24), linked, glucose substituted + 0.26756 L-alanine + 0.0079397 S-Adenosyl-L-methionine + 0.1934 L-arginine + 0.14833 L-asparagine + 0.14833 L-aspartate + 41.2914 ATP + 0.0079397 calcium(2+) + 0.0079397 Chloride + 0.0085871 cardiolipin (tetraoctadecanoyl, n-C18:0) + 0.0085871 cardiolipin (14-methyl-hexadecanoyl, anteiso-C17) + 0.0085871 cardiolipin (15-methyl-hexadecanoyl, iso-C17) + 0.0079397 CoA + 0.0079397 Co2+ + 0.026124 CTP + 0.0079397 Cu2+ + 0.056954 L-cysteine + 0.015181 dATP + 0.011695 dCTP + 0.011695 dGTP + DNA replication + 0.015181 dTTP + 0.0079397 FAD + 0.0079397 Fe2+ + 0.0079397 Fe3+ + 0.26101 L-glutamine + 0.26101 L-glutamate + 0.40933 Glycine + 0.0018061 glycerol teichoic acid (n=45), linked, unsubstituted + 0.0018061 glycerol teichoic acid (n=45), linked, D-ala substituted + 0.0018061 glycerol teichoic acid (n=45), linked, glucose substituted + 0.0079397 Reduced glutathione + 0.042403 GTP + 41.257 H+ + 0.081948 L-histidine + 0.0018061 Isoheptadecanoyllipoteichoic acid (n=24), linked, unsubstituted + 0.0018061 Isoheptadecanoyllipoteichoic acid (n=24), linked, N-acetyl-D-glucosamine + 0.0018061 Isoheptadecanoyllipoteichoic acid (n=24), linked, D-alanine substituted + 0.0018061 Isoheptadecanoyllipoteichoic acid (n=24), linked, glucose substituted + 0.27043 L-isoleucine + 0.0079397 potassium + 0.34746 L-leucine + 0.3237 L-lysine + 0.1135 L-methionine + 0.0079397 magnesium + 0.0079397 Mn2+ + 0.0079397 Menaquinone 8 + 0.0079397 NAD+ + 0.0079397 NADP+ + 0.0085871 phosphatidylethanolamine (dioctadecanoyl, n-C18:0) + 0.0085871 Phosphatidylethanolamine (14-methyl-hexadecanoyl, anteiso-C17) + 0.0085871 Phosphatidylethanolamine (15-methyl-hexadecanoyl, iso-C17) + 0.0085871 Phosphatidylglycerol (dioctadecanoyl, n-C18:0) + 0.0085871 Phosphatidylglycerol (14-methyl-hexadecanoyl, anteiso-C17) + 0.0085871 Phosphatidylglycerol (15-methyl-hexadecanoyl, iso-C17) + 0.17619 L-phenylalanine + 0.0079397 Protoheme + 0.16103 L-proline + Protein biosynthesis + 0.0079397 Putrescine + 0.0079397 Pyridoxal 5-phosphate + 0.0079397 Ubiquinone-8 + 0.0079397 Riboflavin + RNA transcription + 0.21675 L-serine + 0.0079397 Siroheme + 0.0079397 sulfate + 0.0079397 Spermidine + 0.0018061 Stearoyllipoteichoic acid (n=24), linked, unsubstituted + 0.0018061 Stearoyllipoteichoic acid (n=24), linked, N-acetyl-D-glucosamine + 0.0018061 Stearoyllipoteichoic acid (n=24), linked, D-alanine substituted + 0.0018061 Stearoyllipoteichoic acid (n=24), linked, glucose substituted + 0.0018061 minor teichoic acid (acetylgalactosamine glucose phosphate, n=30) + 0.001806 teichuronic acid (GlcA + GalNac, 45 repeating unit) + 0.0079397 5,6,7,8-Tetrahydrofolate + 0.0079397 Thiamine diphosphate + 0.18684 L-threonine + 0.054496 L-tryptophan + 0.11104 L-tyrosine + 0.0018061 Undecaprenyl diphosphate + 0.001806 UDP-D-glucuronate + 0.028225 UTP + 0.30772 L-valine + 0.0079397 Zinc -> 0.0072242 Peptidoglycan polymer (n-1 subunits) + 41.257 ADP + 0.0079397 apoprotein + Produced biomass + 0.0079397 Cobinamide + 0.0079397 5,6-Dimethylbenzimidazole + 45.354 H2O + 41.2491 phosphate + 0.1849 Diphosphate  (cytosol)

15. flavin reductase (NAD) (FLVRx), EC 1.5.1.36, 1.5.1.41
   H+ + NADH + Riboflavin -> NAD+ + Reduced riboflavin  (cytosol)
   Genes: g.423.peg.1465

16. hydrogenase (ubiquinone-8: 2 protons) (HYD1), EC 1.12.99.6
   Hydrogen [cytosol] + 2 H+ [cytosol] + Ubiquinone-8 [cytosol] -> 2 H+ [extracellular space] + Ubiquinol-8 [cytosol]
   Genes: unknown genes and (g.423.peg.2756 or g.423.peg.3787) and unknown genes

17. NADH dehydrogenase (ubiquinone-8 ) (NADH5), EC 1.6.5.3
   H+ + NADH + Ubiquinone-8 -> NAD+ + Ubiquinol-8  (cytosol)
   Genes: (g.423.peg.2591 or g.423.peg.89 or g.423.peg.2030) or g.423.peg.465

18. NADH dehydrogenase (demethylmenaquinone-8 & 0 protons) (NADH9), EC 1.6.5.3
   2-Demethylmenaquinone 8 + H+ + NADH -> 2-Demethylmenaquinol 8 + NAD+  (cytosol)
   Genes: (g.423.peg.2591 or g.423.peg.2030 or g.423.peg.89) or g.423.peg.465

19. Nitrate reductase (Ubiquinol-8) (NO3R1), EC 1.7.99.4
   2 H+ [cytosol] + Nitrate [cytosol] + Ubiquinol-8 [cytosol] -> H2O [cytosol] + 2 H+ [extracellular space] + Nitrite [cytosol] + Ubiquinone-8 [cytosol]
   Genes: 224308.113.3834_3.peg or 224308.113.3835_4.peg or 224308.113.3836_2.peg or 224308.113.3837_1.peg

20. Cytochrome oxidase, proton pump (Menaquinol) (CYOmq), EC 1.10.3.12
   4 H+ [cytosol] + Menaquinol 8 [cytosol] + 0.5 O2 [cytosol] -> H2O [cytosol] + 4 H+ [extracellular space] + Menaquinone 8 [cytosol]
   Genes: 224308.113.1543_5.peg or 224308.113.1544_6.peg or 224308.113.1545_7.peg or 224308.113.1546_8.peg

21. NADH dehydrogenase (menaquinone-8 & 0 protons) (NADH10), EC 1.6.5.3
   H+ + Menaquinone 8 + NADH -> Menaquinol 8 + NAD+  (cytosol)
   Genes: (g.423.peg.2591 or g.423.peg.2030 or g.423.peg.89) or g.423.peg.465

22. cytochrome oxidase bd (menaquinol-8: 2 protons) (CYTBD2), EC 1.10.3.12
   2 H+ [cytosol] + Menaquinol 8 [cytosol] + 0.5 O2 [cytosol] -> H2O [cytosol] + 2 H+ [extracellular space] + Menaquinone 8 [cytosol]
   Genes: 224308.113.3160_17.peg or 224308.113.3161.peg or 224308.113.3986.peg or 224308.113.3987.peg

23. Nitrate reductase (Menaquinol-8) (NO3R2), EC 1.7.99.4
   2 H+ [cytosol] + Menaquinol 8 [cytosol] + Nitrate [cytosol] -> H2O [cytosol] + 2 H+ [extracellular space] + Menaquinone 8 [cytosol] + Nitrite [cytosol]
   Genes: 224308.113.3834_3.peg or 224308.113.3835_4.peg or 224308.113.3836_2.peg or 224308.113.3837_1.peg

Genes: 224308.1.peg.3687, 224308.1.peg.3688, 224308.1.peg.3689, 224308.1.peg.3690, 224308.1.peg.3691, 224308.1.peg.3692, 224308.1.peg.3693, 224308.1.peg.3694, g.423.peg.911, g.423.peg.55, g.423.peg.788, g.423.peg.664, g.423.peg.1521, g.423.peg.1804, g.423.peg.1955, 224308.113.1543_5.peg, 224308.113.1544_6.peg, 224308.113.1545_7.peg, 224308.113.1546_8.peg, 224308.113.3160_17.peg, 224308.113.3161.peg, 224308.113.3986.peg, 224308.113.3987.peg, g.423.peg.3998, g.423.peg.3159, g.423.peg.3544, g.423.peg.3881, g.423.peg.4109, g.423.peg.2565, g.423.peg.2611, g.423.peg.1465, g.423.peg.2756, g.423.peg.3787, g.423.peg.2591, g.423.peg.2030, g.423.peg.89, g.423.peg.465, 224308.113.3834_3.peg, 224308.113.3835_4.peg, 224308.113.3836_2.peg, 224308.113.3837_1.peg